3-chlorocatechol degradation II (ortho) in an organism or community that the file does not name
Subsystem of GCA_003269275.1 (dienerlab/2026_strain_course), a genome-scale metabolic model of an organism or community that the file does not name. It holds 3 reactions and 1 gene.

1. 3-oxoadipate:NAD+ oxidoreductase, EC 1.3.1.32
   H+ + NADH + Maleylacetate => NAD + 3-Oxoadipate  (cytosol)
   Genes: QLTS01000010_1_41
   KEGG R02988; MetaNetX MNXR107871

2. 3-oxoadipate:NADP+ oxidoreductase, EC 1.3.1.32
   H+ + NADPH + Maleylacetate => NADP + 3-Oxoadipate  (cytosol)
   Genes: QLTS01000010_1_41
   KEGG R02989; MetaNetX MNXR107872

3. maleylacetate reductase, EC 1.3.1.32
   H+ + NADH + 5-Methylmaleylacetate => NAD + 2-Methyl-3-oxoadipate  (cytosol)
   Genes: QLTS01000010_1_41